# Nucleotide metabolism - Streptococcus pneumoniae 670-6B (serotype 6B)
KEGG pathway snb01232
Organism: Streptococcus pneumoniae 670-6B (serotype 6B) (Prokaryotes > Bacteria > Bacilli > Streptococcus)
Projected from a reference pathway through KEGG orthologs, so not all of it need apply to this organism.
Class: Pathway map

Deoxyribonucleotide biosynthesis, ADP/GDP/CDP/UDP => dATP/dGTP/dCTP/dUTP (module M00053, complete in this genome)
1) ADP => dADP. dADP + Thioredoxin disulfide + H2O <=> Thioredoxin + ADP (R02017, EC 1.17.4.1). Catalysed by ribonucleoside-diphosphate reductase alpha chain: SP670_1094; ribonucleoside-diphosphate reductase beta chain: SP670_1093.
2) dADP <=> dATP. ATP + dADP <=> ADP + dATP (R01137, EC 2.7.4.6). Catalysed by nucleoside-diphosphate kinase: SP670_2038.
3) New starting compound: GDP => dGDP. dGDP + Thioredoxin disulfide + H2O <=> GDP + Thioredoxin (R02019, EC 1.17.4.1). Catalysed by ribonucleoside-diphosphate reductase alpha chain: SP670_1094; ribonucleoside-diphosphate reductase beta chain: SP670_1093.
4) dGDP <=> dGTP. ATP + dGDP <=> ADP + dGTP (R01857, EC 2.7.4.6). Catalysed by nucleoside-diphosphate kinase: SP670_2038.
5) New starting compound: CDP => dCDP. dCDP + Thioredoxin disulfide + H2O <=> Thioredoxin + CDP (R02024, EC 1.17.4.1). Catalysed by ribonucleoside-diphosphate reductase alpha chain: SP670_1094; ribonucleoside-diphosphate reductase beta chain: SP670_1093.
6) dCDP <=> dCTP. ATP + dCDP <=> ADP + dCTP (R02326, EC 2.7.4.6). Catalysed by nucleoside-diphosphate kinase: SP670_2038.
7) New starting compound: UDP <=> dUDP. dUDP + Thioredoxin disulfide + H2O <=> Thioredoxin + UDP (R02018, EC 1.17.4.1). Catalysed by ribonucleoside-diphosphate reductase alpha chain: SP670_1094; ribonucleoside-diphosphate reductase beta chain: SP670_1093.
8) dUDP <=> dUTP. ATP + dUDP <=> ADP + dUTP (R02331, EC 2.7.4.6). Catalysed by nucleoside-diphosphate kinase: SP670_2038.

Pyrimidine deoxyribonucleotide biosynthesis, UDP => dTTP (module M00938, complete in this genome)
1) UDP <=> dUDP. Reaction R02018 (SP670_1094, SP670_1093), as in step 7 of module M00053.
2) dUDP <=> dUTP. Reaction R02331 (SP670_2038), as in step 8 of module M00053.
3) dUTP => dUMP. dUTP + H2O <=> dUMP + Diphosphate (R02100, EC 3.6.1.23). Catalysed by dUTP diphosphatase: SP670_0100.
4) dUMP => dTMP. dUMP + 5,10-Methylenetetrahydrofolate <=> Dihydrofolate + dTMP (R02101, EC 2.1.1.45). Catalysed by thymidylate synthase: thyA (SP670_0728).
5) dTMP => dTDP. ATP + dTMP <=> ADP + dTDP (R02094, EC 2.7.4.9). Catalysed by dTMP kinase: tmk (SP670_1386).
6) dTDP <=> dTTP. ATP + dTDP <=> ADP + dTTP (R02093, EC 2.7.4.6). Catalysed by nucleoside-diphosphate kinase: SP670_2038.

Guanine ribonucleotide biosynthesis, IMP => GDP,GTP (module M00050, complete in this genome)
1) IMP => Xanthosine 5'-phosphate. IMP + NAD+ + H2O <=> Xanthosine 5'-phosphate + NADH + H+ (R01130, EC 1.1.1.205). Catalysed by IMP dehydrogenase: guaB (SP670_2372).
2) Xanthosine 5'-phosphate => GMP. ATP + Xanthosine 5'-phosphate + Ammonia <=> AMP + Diphosphate + GMP (R01230, EC 6.3.5.2). Catalysed by GMP synthase (glutamine-hydrolysing): SP670_0852. Alternatively: ATP + Xanthosine 5'-phosphate + L-Glutamine + H2O <=> AMP + Diphosphate + GMP + L-Glutamate (R01231, EC 6.3.5.2). Catalysed by GMP synthase (glutamine-hydrolysing): SP670_0852.
3) GMP <=> GDP. ATP + GMP <=> ADP + GDP (R00332, EC 2.7.4.8). Catalysed by guanylate kinase: gmk (SP670_1831).
4) GDP <=> GTP. ATP + GDP <=> ADP + GTP (R00330, EC 2.7.4.6). Catalysed by nucleoside-diphosphate kinase: SP670_2038.

Pyrimidine ribonucleotide biosynthesis, UMP => UDP/UTP,CDP/CTP (module M00052, complete in this genome)
1) UMP <=> UDP. ATP + UMP <=> ADP + UDP (R00158, EC 2.7.4.22). Catalysed by uridylate kinase: pyrH (SP670_1377).
2) UDP <=> UTP. ATP + UDP <=> ADP + UTP (R00156, EC 2.7.4.6). Catalysed by nucleoside-diphosphate kinase: SP670_2038.
3) UTP => CTP. ATP + UTP + Ammonia <=> ADP + Orthophosphate + CTP (R00571, EC 6.3.4.2). Catalysed by CTP synthase: pyrG (SP670_0571). Alternatively: ATP + UTP + L-Glutamine + H2O <=> ADP + Orthophosphate + CTP + L-Glutamate (R00573, EC 6.3.4.2). Catalysed by CTP synthase: pyrG.
4) CTP <=> CDP. ATP + CDP <=> ADP + CTP (R00570, EC 2.7.4.6). Catalysed by nucleoside-diphosphate kinase: SP670_2038.

Adenine ribonucleotide biosynthesis, IMP => ADP,ATP (module M00049, complete in this genome)
1) IMP => N6-(1,2-Dicarboxyethyl)-AMP. GTP + IMP + L-Aspartate <=> GDP + Orthophosphate + N6-(1,2-Dicarboxyethyl)-AMP (R01135, EC 6.3.4.4). Catalysed by adenylosuccinate synthase: purA (SP670_0044).
2) N6-(1,2-Dicarboxyethyl)-AMP => AMP. N6-(1,2-Dicarboxyethyl)-AMP <=> Fumarate + AMP (R01083, EC 4.3.2.2). Catalysed by adenylosuccinate lyase: purB (SP670_0134).
3) AMP <=> ADP. ATP + AMP <=> 2 ADP (R00127, EC 2.7.4.3). Catalysed by adenylate kinase: SP670_0304.
4) ADP <=> ATP. ATP + NDP <=> ADP + Nucleoside triphosphate (R00331, EC 2.7.4.6). Catalysed by nucleoside-diphosphate kinase: SP670_2038.

Further reactions
* Inosine <=> Hypoxanthine. Inosine + Orthophosphate <=> Hypoxanthine + alpha-D-Ribose 1-phosphate (R01863, EC 2.4.2.1). Catalysed by purine-nucleoside phosphorylase: SP670_1495; purine-nucleoside phosphorylase: deoD (SP670_1490).
* Guanosine <=> Guanine. Guanosine + Orthophosphate <=> Guanine + alpha-D-Ribose 1-phosphate (R02147, EC 2.4.2.1). Catalysed by purine-nucleoside phosphorylase: SP670_1495; purine-nucleoside phosphorylase: deoD.
* Adenine <=> AMP. AMP + Diphosphate <=> Adenine + 5-Phospho-alpha-D-ribose 1-diphosphate (R00190, EC 2.4.2.7). Catalysed by adenine phosphoribosyltransferase: apt (SP670_1662).
* Hypoxanthine => IMP. IMP + Diphosphate <=> Hypoxanthine + 5-Phospho-alpha-D-ribose 1-diphosphate (R01132, EC 2.4.2.8). Catalysed by hypoxanthine phosphoribosyltransferase: hpt (SP670_0035).
* GMP => IMP. IMP + Ammonia + NADP+ <=> GMP + NADPH + H+ (R01134, EC 1.7.1.7). Catalysed by GMP reductase: guaC (SP670_1027).
* Deoxyguanosine <=> Guanine. Deoxyguanosine + Orthophosphate <=> Guanine + 2-Deoxy-D-ribose 1-phosphate (R01969, EC 2.4.2.1). Catalysed by purine-nucleoside phosphorylase: SP670_1495; purine-nucleoside phosphorylase: deoD.
* Guanine => GMP. GMP + Diphosphate <=> Guanine + 5-Phospho-alpha-D-ribose 1-diphosphate (R01229, EC 2.4.2.22, 2.4.2.8). Catalysed by hypoxanthine phosphoribosyltransferase: hpt; xanthine phosphoribosyltransferase: xpt (SP670_1921).
* dGMP <=> dGDP. ATP + dGMP <=> ADP + dGDP (R02090, EC 2.7.4.8). Catalysed by guanylate kinase: gmk.
* Uracil => UMP. UMP + Diphosphate <=> Uracil + 5-Phospho-alpha-D-ribose 1-diphosphate (R00966, EC 2.4.2.9). Catalysed by uracil phosphoribosyltransferase: upp (SP670_1578); pyrimidine operon attenuation protein / uracil phosphoribosyltransferase: SP670_0997.
* UMP => Uridine. UMP + H2O <=> Uridine + Orthophosphate (R00963, EC 3.1.3.-). Catalysed by pyrimidine 5'-nucleotidase: SP670_1102.
* Uridine => UMP. ATP + Uridine <=> ADP + UMP (R00964, EC 2.7.1.48). Catalysed by uridine kinase: SP670_0281, udk (SP670_1068).
* Uridine => UMP. GTP + Uridine <=> GDP + UMP (R00968, EC 2.7.1.48). Catalysed by uridine kinase: SP670_0281, udk.
* Uridine <=> Uracil. Uridine + Orthophosphate <=> Uracil + alpha-D-Ribose 1-phosphate (R01876, EC 2.4.2.2). Catalysed by pyrimidine-nucleoside phosphorylase: SP670_1484.
* CMP => Cytidine. CMP + H2O <=> Cytidine + Orthophosphate (R00511, EC 3.1.3.-). Catalysed by pyrimidine 5'-nucleotidase: SP670_1102.
* Cytidine => CMP. ATP + Cytidine <=> ADP + CMP (R00513, EC 2.7.1.48). Catalysed by uridine kinase: SP670_0281, udk.
* CMP <=> CDP. ATP + CMP <=> ADP + CDP (R00512, EC 2.7.4.25). Catalysed by CMP/dCMP kinase: cmk (SP670_1687).
* Cytidine => CMP. GTP + Cytidine <=> GDP + CMP (R00517, EC 2.7.1.48). Catalysed by uridine kinase: SP670_0281, udk.
* Cytidine => Uridine. Cytidine + H2O <=> Uridine + Ammonia (R01878, EC 3.5.4.5). Catalysed by cytidine deaminase: cdd (SP670_1482).
* Cytidine <=> Cytosine. Cytidine + Orthophosphate <=> Cytosine + alpha-D-Ribose 1-phosphate (R02296, EC 2.4.2.2). Catalysed by pyrimidine-nucleoside phosphorylase: SP670_1484.
* dCMP => dUMP. dCMP + H2O <=> dUMP + Ammonia (R01663, EC 3.5.4.12). Catalysed by dCMP deaminase: SP670_1579.
* dUMP => dUDP. ATP + dUMP <=> ADP + dUDP (R02098, EC 2.7.4.9). Catalysed by dTMP kinase: tmk.
* dUMP => Deoxyuridine. dUMP + H2O <=> Deoxyuridine + Orthophosphate (R02102, EC 3.1.3.-). Catalysed by pyrimidine 5'-nucleotidase: SP670_1102.
* Deoxyuridine => dUMP. ATP + Deoxyuridine <=> ADP + dUMP (R02099, EC 2.7.1.21). Catalysed by thymidine kinase: tdk (SP670_1302).
* dCMP => Deoxycytidine. dCMP + H2O <=> Deoxycytidine + Orthophosphate (R01664, EC 3.1.3.-). Catalysed by pyrimidine 5'-nucleotidase: SP670_1102.
* dCMP <=> dCDP. ATP + dCMP <=> ADP + dCDP (R01665, EC 2.7.4.25). Catalysed by CMP/dCMP kinase: cmk.
* Deoxycytidine => Deoxyuridine. Deoxycytidine + H2O <=> Deoxyuridine + Ammonia (R02485, EC 3.5.4.5). Catalysed by cytidine deaminase: cdd.
* dTMP => Thymidine. dTMP + H2O <=> Thymidine + Orthophosphate (R01569, EC 3.1.3.-). Catalysed by pyrimidine 5'-nucleotidase: SP670_1102.
* Thymidine => dTMP. ATP + Thymidine <=> ADP + dTMP (R01567, EC 2.7.1.21). Catalysed by thymidine kinase: tdk.
* Thymidine <=> Thymine. Thymidine + Orthophosphate <=> Thymine + 2-Deoxy-D-ribose 1-phosphate (R01570, EC 2.4.2.2). Catalysed by pyrimidine-nucleoside phosphorylase: SP670_1484.
* Adenosine <=> Adenine. Adenosine + Orthophosphate <=> Adenine + alpha-D-Ribose 1-phosphate (R01561, EC 2.4.2.1). Catalysed by purine-nucleoside phosphorylase: SP670_1495; purine-nucleoside phosphorylase: deoD.
* Xanthine => Xanthosine 5'-phosphate. Xanthosine 5'-phosphate + Diphosphate <=> Xanthine + 5-Phospho-alpha-D-ribose 1-diphosphate (R02142, EC 2.4.2.22, 2.4.2.8). Catalysed by hypoxanthine phosphoribosyltransferase: hpt; xanthine phosphoribosyltransferase: xpt.
* Xanthosine <=> Xanthine. Xanthosine + Orthophosphate <=> Xanthine + alpha-D-Ribose 1-phosphate (R02297, EC 2.4.2.1). Catalysed by purine-nucleoside phosphorylase: SP670_1495; purine-nucleoside phosphorylase: deoD.
* ATP => dATP. ATP + Formate <=> dATP + CO2 + H2O (R11634, EC 1.1.98.6). Catalysed by ribonucleoside-triphosphate reductase (formate): nrdD (SP670_0277).
* GTP => dGTP. GTP + Formate <=> dGTP + CO2 + H2O (R11633, EC 1.1.98.6). Catalysed by ribonucleoside-triphosphate reductase (formate): nrdD.
* UTP => dUTP. UTP + Formate <=> dUTP + CO2 + H2O (R11635, EC 1.1.98.6). Catalysed by ribonucleoside-triphosphate reductase (formate): nrdD.
* CTP => dCTP. CTP + Formate <=> dCTP + CO2 + H2O (R11636, EC 1.1.98.6). Catalysed by ribonucleoside-triphosphate reductase (formate): nrdD.
* XTP => Xanthosine 5'-phosphate. XTP + H2O <=> Xanthosine 5'-phosphate + Diphosphate (R02720, EC 3.6.1.66). Catalysed by XTP/dITP diphosphohydrolase: SP670_1954.
* dIDP <=> dITP. ATP + dIDP <=> ADP + dITP (R03530, EC 2.7.4.6). Catalysed by nucleoside-diphosphate kinase: SP670_2038.
* dITP => 2'-Deoxyinosine 5'-phosphate. dITP + H2O <=> 2'-Deoxyinosine 5'-phosphate + Diphosphate (R03531, EC 3.6.1.66). Catalysed by XTP/dITP diphosphohydrolase: SP670_1954.
* Deoxyinosine <=> Hypoxanthine. Deoxyinosine + Orthophosphate <=> Hypoxanthine + 2-Deoxy-D-ribose 1-phosphate (R02748, EC 2.4.2.1). Catalysed by purine-nucleoside phosphorylase: SP670_1495; purine-nucleoside phosphorylase: deoD.
* IDP <=> ITP. ATP + IDP <=> ADP + ITP (R00722, EC 2.7.4.6). Catalysed by nucleoside-diphosphate kinase: SP670_2038.
* dAMP <=> dADP. ATP + dAMP <=> ADP + dADP (R01547, EC 2.7.4.3). Catalysed by adenylate kinase: SP670_0304.
* Deoxyadenosine <=> Adenine. Deoxyadenosine + Orthophosphate <=> Adenine + 2-Deoxy-D-ribose 1-phosphate (R02557, EC 2.4.2.1). Catalysed by purine-nucleoside phosphorylase: SP670_1495; purine-nucleoside phosphorylase: deoD.

Modules complete in this genome
* Adenine ribonucleotide biosynthesis, IMP => ADP,ATP (M00049)
* Guanine ribonucleotide biosynthesis, IMP => GDP,GTP (M00050)
* Pyrimidine ribonucleotide biosynthesis, UMP => UDP/UTP,CDP/CTP (M00052)
* Deoxyribonucleotide biosynthesis, ADP/GDP/CDP/UDP => dATP/dGTP/dCTP/dUTP (M00053)
* Pyrimidine deoxyribonucleotide biosynthesis, UDP => dTTP (M00938)
